Folate biosynthesis - Mycobacterium sp. JLS
KEGG pathway mjl00790
Organism: Mycobacterium sp. JLS (Prokaryotes > Bacteria > Actinomycetota > Mycobacterium)
Derived from the reference map by orthology, which does not show that the pathway is active here.
Class: Metabolism > Metabolism of cofactors and vitamins

Tetrahydrofolate biosynthesis, GTP => THF (module M00126, partly present):
Step 1: GTP => Formamidopyrimidine nucleoside triphosphate. GTP + H2O <=> Formamidopyrimidine nucleoside triphosphate (R00428, EC 3.5.4.16). Catalysed by GTP cyclohydrolase IA: Mjls_5155.
Step 2: Formamidopyrimidine nucleoside triphosphate => 2,5-Diaminopyrimidine nucleoside triphosphate. Formamidopyrimidine nucleoside triphosphate + H2O <=> 2,5-Diaminopyrimidine nucleoside triphosphate + Formate (R05046, EC 3.5.4.16). Catalysed by GTP cyclohydrolase IA: Mjls_5155.
Step 3: 2,5-Diaminopyrimidine nucleoside triphosphate <=> 2,5-Diamino-6-(5'-triphosphoryl-3',4'-trihydroxy-2'-oxopentyl)-amino-4-oxopyrimidine (R05048, EC 3.5.4.16). Catalysed by GTP cyclohydrolase IA: Mjls_5155.
Step 4: 2,5-Diamino-6-(5'-triphosphoryl-3',4'-trihydroxy-2'-oxopentyl)-amino-4-oxopyrimidine => 7,8-Dihydroneopterin 3'-triphosphate. 7,8-Dihydroneopterin 3'-triphosphate + H2O <=> 2,5-Diamino-6-(5'-triphosphoryl-3',4'-trihydroxy-2'-oxopentyl)-amino-4-oxopyrimidine (R04639, EC 3.5.4.16). Catalysed by GTP cyclohydrolase IA: Mjls_5155.
Step 5: 7,8-Dihydroneopterin 3'-triphosphate => Dihydroneopterin phosphate. Reaction R04638. No gene is listed for this step.
Step 6: Dihydroneopterin phosphate => 7,8-Dihydroneopterin. Reaction R04621. No gene is listed for this step.
Step 7: 7,8-Dihydroneopterin => 6-(Hydroxymethyl)-7,8-dihydropterin. 7,8-Dihydroneopterin <=> Glycolaldehyde + 6-(Hydroxymethyl)-7,8-dihydropterin (R03504, EC 4.1.2.25). Catalysed by 7,8-dihydroneopterin aldolase/epimerase/oxygenase: Mjls_5153.
Step 8: 6-(Hydroxymethyl)-7,8-dihydropterin => 6-Hydroxymethyl-7,8-dihydropterin diphosphate. ATP + 6-(Hydroxymethyl)-7,8-dihydropterin <=> AMP + 6-Hydroxymethyl-7,8-dihydropterin diphosphate (R03503, EC 2.7.6.3). Catalysed by 2-amino-4-hydroxy-6-hydroxymethyldihydropteridine diphosphokinase: Mjls_5152.
Step 9: From the product of step 7: 6-(Hydroxymethyl)-7,8-dihydropterin => Dihydropteroate. 6-(Hydroxymethyl)-7,8-dihydropterin + 4-Aminobenzoate <=> Dihydropteroate + H2O (R03066, EC 2.5.1.15). Catalysed by dihydropteroate synthase: Mjls_4236, Mjls_5154.
Step 10: From the product of step 8: 6-Hydroxymethyl-7,8-dihydropterin diphosphate => Dihydropteroate. 6-Hydroxymethyl-7,8-dihydropterin diphosphate + 4-Aminobenzoate <=> Diphosphate + Dihydropteroate (R03067, EC 2.5.1.15). Catalysed by dihydropteroate synthase: Mjls_4236, Mjls_5154.
Step 11: Dihydropteroate => Dihydrofolate. ATP + Dihydropteroate + L-Glutamate <=> ADP + Orthophosphate + Dihydrofolate (R02237, EC 6.3.2.12, 6.3.2.17). Catalysed by dihydrofolate synthase / folylpolyglutamate synthase: Mjls_3562.
Step 12: Dihydrofolate <=> Tetrahydrofolate. Tetrahydrofolate + NAD+ <=> Dihydrofolate + NADH + H+ (R00936, EC 1.5.1.3). Catalysed by dihydrofolate reductase: Mjls_2100. Alternatively: Tetrahydrofolate + NADP+ <=> Dihydrofolate + NADPH + H+ (R00939, EC 1.5.1.3). Catalysed by dihydrofolate reductase: Mjls_2100.

Molybdenum cofactor biosynthesis, GTP => molybdenum cofactor (module M00880, partly present):
Step 1: GTP => (8S)-3',8-Cyclo-7,8-dihydroguanosine 5'-triphosphate. GTP + S-Adenosyl-L-methionine + Reduced acceptor <=> (8S)-3',8-Cyclo-7,8-dihydroguanosine 5'-triphosphate + 5'-Deoxyadenosine + L-Methionine + Acceptor (R09394, EC 4.1.99.22). Catalysed by GTP 3',8-cyclase: Mjls_4860.
Step 2: (8S)-3',8-Cyclo-7,8-dihydroguanosine 5'-triphosphate => Precursor Z. (8S)-3',8-Cyclo-7,8-dihydroguanosine 5'-triphosphate + H2O <=> Precursor Z + Diphosphate (R11372, EC 4.6.1.17). Catalysed by cyclic pyranopterin monophosphate synthase: Mjls_4865.
Step 3: Precursor Z => Molybdopterin. Precursor Z + 2 Thiocarboxy-[sulfur-carrier protein] <=> Molybdopterin + 2 Sulfur-carrier protein (R09395, EC 2.8.1.12). Catalysed by molybdopterin synthase catalytic subunit: Mjls_4863.
Step 4: Molybdopterin => Adenylated molybdopterin. Reaction R09726. No gene is listed for this step.
Step 5: Adenylated molybdopterin => Molybdoenzyme molybdenum cofactor. Adenylated molybdopterin + Molybdate <=> Molybdoenzyme molybdenum cofactor + AMP + H2O (R09735, EC 2.10.1.1). Catalysed by molybdopterin molybdotransferase: Mjls_0586, Mjls_4667.

Further reactions:
  GTP => 2,5-Diamino-6-(5-phospho-D-ribosylamino)pyrimidin-4(3H)-one. GTP + 4 H2O <=> Formate + 2,5-Diamino-6-(5-phospho-D-ribosylamino)pyrimidin-4(3H)-one + 2 Orthophosphate (R00425, EC 3.5.4.25). Catalysed by 3,4-dihydroxy 2-butanone 4-phosphate synthase / GTP cyclohydrolase II: Mjls_2431.
  7,8-Dihydroneopterin => 7,8-Dihydroxanthopterin. 7,8-Dihydroneopterin + Oxygen <=> 7,8-Dihydroxanthopterin + Formate + Glycolaldehyde (R11037, EC 1.13.11.81). Catalysed by 7,8-dihydroneopterin aldolase/epimerase/oxygenase: Mjls_5153.
  7,8-Dihydroneopterin <=> 7,8-Dihydromonapterin (R11073, EC 5.1.99.8). Catalysed by 7,8-dihydroneopterin aldolase/epimerase/oxygenase: Mjls_5153.
  Dihydrofolate <=> Folate. Dihydrofolate + NAD+ <=> Folate + NADH + H+ (R02235, EC 1.5.1.3). Catalysed by dihydrofolate reductase: Mjls_2100.
  Folate => Tetrahydrofolate. Tetrahydrofolate + 2 NAD+ <=> Folate + 2 NADH + 2 H+ (R00937, EC 1.5.1.3). Catalysed by dihydrofolate reductase: Mjls_2100.
  Tetrahydrofolate <=> THF-L-glutamate. ATP + Tetrahydrofolate + L-Glutamate <=> ADP + Orthophosphate + THF-L-glutamate (R00942, EC 6.3.2.17). Catalysed by dihydrofolate synthase / folylpolyglutamate synthase: Mjls_3562.
  Folate => Tetrahydrofolate. Tetrahydrofolate + 2 NADP+ <=> Folate + 2 NADPH + 2 H+ (R00940, EC 1.5.1.3). Catalysed by dihydrofolate reductase: Mjls_2100.
  Dihydrofolate <=> Folate. Dihydrofolate + NADP+ <=> Folate + NADPH + H+ (R02236, EC 1.5.1.3). Catalysed by dihydrofolate reductase: Mjls_2100.
  4a-Hydroxytetrahydrobiopterin => Dihydrobiopterin. 4a-Hydroxytetrahydrobiopterin <=> Dihydrobiopterin + H2O (R04734, EC 4.2.1.96). Catalysed by 4a-hydroxytetrahydrobiopterin dehydratase: Mjls_4273.
  7,8-Dihydrobiopterin => Tetrahydrobiopterin. Tetrahydrobiopterin + NADP+ <=> 7,8-Dihydrobiopterin + NADPH + H+ (R11765, EC 1.5.1.3). Catalysed by dihydrofolate reductase: Mjls_2100.
  Molybdoenzyme molybdenum cofactor => Guanylyl molybdenum cofactor. Molybdoenzyme molybdenum cofactor + GTP <=> Guanylyl molybdenum cofactor + Diphosphate (R11581, EC 2.7.7.77). Catalysed by molybdenum cofactor guanylyltransferase: Mjls_3570.
  Chorismate => 4-Amino-4-deoxychorismate. Chorismate + L-Glutamine <=> 4-Amino-4-deoxychorismate + L-Glutamate (R01716, EC 2.6.1.85). Catalysed by para-aminobenzoate synthetase component II: Mjls_0014; para-aminobenzoate synthetase component I: Mjls_4651.
  4-Amino-4-deoxychorismate => 4-Aminobenzoate. 4-Amino-4-deoxychorismate <=> 4-Aminobenzoate + Pyruvate (R05553, EC 4.1.3.38). Catalysed by 4-amino-4-deoxychorismate lyase: Mjls_4918.
  THF-polyglutamate <=> THF-polyglutamate. ATP + THF-polyglutamate(n) + L-Glutamate <=> ADP + Orthophosphate + THF-polyglutamate(n+1) (R04241, EC 6.3.2.17). Catalysed by dihydrofolate synthase / folylpolyglutamate synthase: Mjls_3562.
